Phenylpropanoid biosynthesis in an organism or community that the file does not name
Subsystem of 1496.3138.PATRIC.KEGGprot.bhi (csbl/cdifficile_diet_interactions), a genome-scale metabolic model of an organism or community that the file does not name. It holds 4 reactions and 3 genes.
The model file names no subsystems; reactions are grouped by the subsystem or pathway that their identifiers have in BiGG, VMH, KEGG or MetaCyc, so a group may be only a fragment of its pathway.
Identifiers like now:GBF35_11770 are KEGG genes, often of other species, which seem to stand in for this genome's matching genes.

reaction | equation | compartment | EC | gene rule | PMID
Beta-D-Glucosyl-2-Coumarinate Glucohydrolase | beta-D-Glucosyl-2-coumarinate + H2O ⇌ 2-Coumarinate + beta-D-Glucose | cytosol | 3.2.1.21 | now:GBF35_11770 | -
S-Adenosyl-L-Methionine:Caffeoyl-Coa 3-O-Methyltransferase | 5-Hydroxyferuloyl-CoA + S-Adenosyl-L-methionine ⇌ Sinapoyl-CoA + S-Adenosyl-homocysteine + H+ | cytosol | 2.1.1.104 | bce:BC4378 | -
phenylacrylic acid decarboxylase | 4-Coumarate + H+ → 4-Vinylphenol + CO2 | cytosol | 4.1.1.- | din:Selin_2041 | -
rxn02415 | Caffeate + H+ → 3,4-Dihydroxystyrene + CO2 | cytosol | 4.1.1.- | din:Selin_2041 | -